One subsystem of Andres (Talon-Jost/SynCom), a genome-scale metabolic model of an organism or community that the file does not name: 5 reactions and 25 genes.

1. 3-aminopropanal:NAD+ oxidoreductase, EC 1.2.1.19, 1.5.1.35
   2 H+ + NADH + beta-Alanine <=> H2O + NAD + 3-Aminopropanal  (cytosol)
   Genes: gnl_DSMZ_unitig_0_quiver_consensus_1266793_1265372 or gnl_DSMZ_unitig_0_quiver_consensus_1271596_1270181 or gnl_DSMZ_unitig_0_quiver_consensus_2336076_2337554 or gnl_DSMZ_unitig_0_quiver_consensus_240730_242166 or gnl_DSMZ_unitig_0_quiver_consensus_2675802_2677316 or gnl_DSMZ_unitig_0_quiver_consensus_3129301_3130752 or gnl_DSMZ_unitig_0_quiver_consensus_3474489_3475952 or gnl_DSMZ_unitig_0_quiver_consensus_3929091_3930542 or gnl_DSMZ_unitig_0_quiver_consensus_398703_397282 or gnl_DSMZ_unitig_0_quiver_consensus_4062040_4060589 or gnl_DSMZ_unitig_0_quiver_consensus_4098407_4096932 or gnl_DSMZ_unitig_0_quiver_consensus_4192410_4190968 or gnl_DSMZ_unitig_0_quiver_consensus_4339104_4340543 or gnl_DSMZ_unitig_0_quiver_consensus_5575875_5574460 or gnl_DSMZ_unitig_0_quiver_consensus_5932850_5931411 or gnl_DSMZ_unitig_0_quiver_consensus_6231957_6233459 or gnl_DSMZ_unitig_0_quiver_consensus_6529508_6530965 or gnl_DSMZ_unitig_0_quiver_consensus_6630116_6631471 or gnl_DSMZ_unitig_0_quiver_consensus_6859512_6858040

2. putrescine:2-oxoglutarate aminotransferase, EC 2.6.1.82
   2-Oxoglutarate + Putrescine => L-Glutamate + 4-Aminobutanal  (cytosol)
   Genes: gnl_DSMZ_unitig_0_quiver_consensus_2486224_2485067

3. 4-aminobutanal:NAD+ 1-oxidoreductase, EC 1.2.1.19, 1.5.1.35
   H2O + NAD + 4-Aminobutanal => 2 H+ + NADH + GABA  (cytosol)
   Genes: gnl_DSMZ_unitig_0_quiver_consensus_1266793_1265372 or gnl_DSMZ_unitig_0_quiver_consensus_1271596_1270181 or gnl_DSMZ_unitig_0_quiver_consensus_2336076_2337554 or gnl_DSMZ_unitig_0_quiver_consensus_240730_242166 or gnl_DSMZ_unitig_0_quiver_consensus_2675802_2677316 or gnl_DSMZ_unitig_0_quiver_consensus_3129301_3130752 or gnl_DSMZ_unitig_0_quiver_consensus_3474543_3475964 or gnl_DSMZ_unitig_0_quiver_consensus_3929091_3930542 or gnl_DSMZ_unitig_0_quiver_consensus_398718_397255 or gnl_DSMZ_unitig_0_quiver_consensus_4062040_4060589 or gnl_DSMZ_unitig_0_quiver_consensus_4098407_4096932 or gnl_DSMZ_unitig_0_quiver_consensus_4192410_4190968 or gnl_DSMZ_unitig_0_quiver_consensus_4339104_4340543 or gnl_DSMZ_unitig_0_quiver_consensus_5575875_5574460 or gnl_DSMZ_unitig_0_quiver_consensus_5932829_5931387 or gnl_DSMZ_unitig_0_quiver_consensus_6231957_6233459 or gnl_DSMZ_unitig_0_quiver_consensus_6529508_6530965 or gnl_DSMZ_unitig_0_quiver_consensus_6630116_6631471 or gnl_DSMZ_unitig_0_quiver_consensus_6859512_6858040

4. rxn05118, EC 2.6.1.82
   4-Aminobutanal <=> H2O + 1-Pyrroline  (cytosol)
   Genes: gnl_DSMZ_unitig_0_quiver_consensus_2486224_2485067

5. 1-pyrroline dehydrogenase, EC 1.2.1.19, 1.5.1.35
   2 H2O + NAD + 1-Pyrroline => 2 H+ + NADH + GABA  (cytosol)
   Genes: gnl_DSMZ_unitig_0_quiver_consensus_1266793_1265372 or gnl_DSMZ_unitig_0_quiver_consensus_1271596_1270181 or gnl_DSMZ_unitig_0_quiver_consensus_2336076_2337554 or gnl_DSMZ_unitig_0_quiver_consensus_240730_242166 or gnl_DSMZ_unitig_0_quiver_consensus_2675802_2677316 or gnl_DSMZ_unitig_0_quiver_consensus_3129301_3130752 or gnl_DSMZ_unitig_0_quiver_consensus_3474543_3475964 or gnl_DSMZ_unitig_0_quiver_consensus_3929091_3930542 or gnl_DSMZ_unitig_0_quiver_consensus_398718_397255 or gnl_DSMZ_unitig_0_quiver_consensus_4098407_4096932 or gnl_DSMZ_unitig_0_quiver_consensus_4192404_4190944 or gnl_DSMZ_unitig_0_quiver_consensus_4339104_4340543 or gnl_DSMZ_unitig_0_quiver_consensus_5575893_5574448 or gnl_DSMZ_unitig_0_quiver_consensus_5932829_5931387 or gnl_DSMZ_unitig_0_quiver_consensus_6231957_6233459 or gnl_DSMZ_unitig_0_quiver_consensus_6529508_6530965 or gnl_DSMZ_unitig_0_quiver_consensus_6859512_6858040

Genes: gnl_DSMZ_unitig_0_quiver_consensus_1266793_1265372, gnl_DSMZ_unitig_0_quiver_consensus_1271596_1270181, gnl_DSMZ_unitig_0_quiver_consensus_2336076_2337554, gnl_DSMZ_unitig_0_quiver_consensus_240730_242166, gnl_DSMZ_unitig_0_quiver_consensus_2675802_2677316, gnl_DSMZ_unitig_0_quiver_consensus_3129301_3130752, gnl_DSMZ_unitig_0_quiver_consensus_3474489_3475952, gnl_DSMZ_unitig_0_quiver_consensus_3929091_3930542, gnl_DSMZ_unitig_0_quiver_consensus_398703_397282, gnl_DSMZ_unitig_0_quiver_consensus_4062040_4060589, gnl_DSMZ_unitig_0_quiver_consensus_4098407_4096932, gnl_DSMZ_unitig_0_quiver_consensus_4192410_4190968, gnl_DSMZ_unitig_0_quiver_consensus_4339104_4340543, gnl_DSMZ_unitig_0_quiver_consensus_5575875_5574460, gnl_DSMZ_unitig_0_quiver_consensus_5932850_5931411, gnl_DSMZ_unitig_0_quiver_consensus_6231957_6233459, gnl_DSMZ_unitig_0_quiver_consensus_6529508_6530965, gnl_DSMZ_unitig_0_quiver_consensus_6630116_6631471, gnl_DSMZ_unitig_0_quiver_consensus_6859512_6858040, gnl_DSMZ_unitig_0_quiver_consensus_2486224_2485067, gnl_DSMZ_unitig_0_quiver_consensus_3474543_3475964, gnl_DSMZ_unitig_0_quiver_consensus_398718_397255, gnl_DSMZ_unitig_0_quiver_consensus_5932829_5931387, gnl_DSMZ_unitig_0_quiver_consensus_4192404_4190944, gnl_DSMZ_unitig_0_quiver_consensus_5575893_5574448

Subsystem: putrescine degradation I